# Degradation of aromatic compounds - Yersinia enterocolitica 2516-87
KEGG pathway yet01220
Organism: Yersinia enterocolitica 2516-87 (Prokaryotes > Bacteria > Enterobacteria > Yersinia)
Genes are placed on KEGG's reference pathway by orthology. The organism may not use every step.
Class: Pathway map

Reactions:
  2-Hydroxymuconate <=> gamma-Oxalocrotonate (R03966, EC 5.3.2.6). Catalysed by 4-oxalocrotonate tautomerase: dmpI (CH48_1514).
  Acetaldehyde => Acetyl-CoA. Acetaldehyde + CoA + NAD+ <=> Acetyl-CoA + NADH + H+ (R00228, EC 1.2.1.10). Catalysed by acetaldehyde dehydrogenase / alcohol dehydrogenase: adhE (CH48_3931).
  2-Hydroxy-5-methyl-cis,cis-muconate <=> 2-Oxo-5-methyl-cis-muconate (R05389, EC 5.3.2.6). Catalysed by 4-oxalocrotonate tautomerase: dmpI.
  Phenol => 4-Hydroxybenzoate. 4-Hydroxybenzoate <=> Phenol + CO2 (R01238, EC 4.1.1.61). Catalysed by flavin prenyltransferase: CH48_337.
  1-Hydroxymethylnaphthalene => 1-Naphthaldehyde. 1-Hydroxymethylnaphthalene + NAD+ <=> 1-Naphthaldehyde + NADH + H+ (R06917, EC 1.1.1.1). Catalysed by S-(hydroxymethyl)glutathione dehydrogenase / alcohol dehydrogenase: CH48_3052; acetaldehyde dehydrogenase / alcohol dehydrogenase: adhE.
  (2-Naphthyl)methanol => 2-Naphthaldehyde. (2-Naphthyl)methanol + NAD+ <=> 2-Naphthaldehyde + NADH + H+ (R06927, EC 1.1.1.1). Catalysed by S-(hydroxymethyl)glutathione dehydrogenase / alcohol dehydrogenase: CH48_3052; acetaldehyde dehydrogenase / alcohol dehydrogenase: adhE.
